Glyoxylate and dicarboxylate metabolism - Campylobacter subantarcticus LMG 24377
KEGG pathway csf00630
Organism: Campylobacter subantarcticus LMG 24377 (Prokaryotes > Bacteria > Campylobacterota > Campylobacter)
Derived from the reference map by orthology, which does not show that the pathway is active here.
Class: Metabolism > Carbohydrate metabolism

[Reactions]
* 2-Phosphoglycolate => Glycolate. 2-Phosphoglycolate + H2O <=> Glycolate + Orthophosphate (R01334, EC 3.1.3.18). Catalysed by phosphoglycolate phosphatase: CSUB8523_0405, CSUB8523_0912.
* Glycolate + Oxygen <=> Glyoxylate + Hydrogen peroxide (R00475, EC 1.1.3.15). Catalysed by glycolate dehydrogenase FAD-linked subunit: CSUB8523_1501; glycolate dehydrogenase iron-sulfur subunit: glpC (CSUB8523_1403).
* Hydrogen peroxide => Oxygen. 2 Hydrogen peroxide <=> Oxygen + 2 H2O (R00009, EC 1.11.1.6). Catalysed by catalase: katA (CSUB8523_0286).
* Glycine => L-Serine. 5,10-Methylenetetrahydrofolate + Glycine + H2O <=> Tetrahydrofolate + L-Serine (R00945, EC 2.1.2.1). Catalysed by glycine hydroxymethyltransferase: glyA (CSUB8523_0510).
* (S)-Malate <=> Oxaloacetate. (S)-Malate + NAD+ <=> Oxaloacetate + NADH + H+ (R00342, EC 1.1.1.37). Catalysed by malate dehydrogenase: mdh (CSUB8523_0962).
* Formate <=> CO2. Formate + NAD+ <=> H+ + CO2 + NADH (R00519, EC 1.17.1.9). Catalysed by formate dehydrogenase major subunit: fdhA (CSUB8523_0375); formate dehydrogenase iron-sulfur subunit: fdhB (CSUB8523_0376); formate dehydrogenase subunit gamma: fdhC (CSUB8523_0368).
* Glycolate => Glyoxylate. Glycolate + Acceptor <=> Glyoxylate + Reduced acceptor (R00476, EC 1.1.99.14). Catalysed by glycolate dehydrogenase FAD-linked subunit: CSUB8523_1501; glycolate dehydrogenase iron-sulfur subunit: glpC.
* L-Glutamate => L-Glutamine. ATP + L-Glutamate + Ammonia <=> ADP + Orthophosphate + L-Glutamine (R00253, EC 6.3.1.2). Catalysed by glutamine synthetase: glnA (CSUB8523_1277).
* N-Formylderivatives => Formate. 10-Formyltetrahydrofolate + H2O <=> Formate + Tetrahydrofolate (R00944, EC 3.5.1.10). Catalysed by formyltetrahydrofolate deformylase: purU (CSUB8523_1278).
